# alpha-Linolenic acid metabolism - Vibrio cholerae O49 1154-74
KEGG pathway vcx00592
Organism: Vibrio cholerae O49 1154-74 (Prokaryotes > Bacteria > other Gammaproteobacteria > Vibrio)
The steps and any description are KEGG's general ones. This genome's genes are matched to them by orthology.
Class: Metabolism > Lipid metabolism

## Reactions
- 3-Oxo-OPC8-CoA => OPC6-CoA. OPC6-CoA + Acetyl-CoA <=> CoA + 3-Oxo-OPC8-CoA (R07891, EC 2.3.1.16). Catalysed by acetyl-CoA acyltransferase: fadI (VAA049_2706), fadA (VAA049_3548).
- 3-Oxo-OPC6-CoA => OPC4-CoA. OPC4-CoA + Acetyl-CoA <=> CoA + 3-Oxo-OPC6-CoA (R07895, EC 2.3.1.16). Catalysed by acetyl-CoA acyltransferase: fadI, fadA.
- 3-Oxo-OPC4-CoA => (+)-7-Isojasmonic acid CoA. (+)-7-Isojasmonic acid CoA + Acetyl-CoA <=> CoA + 3-Oxo-OPC4-CoA (R07899, EC 2.3.1.16). Catalysed by acetyl-CoA acyltransferase: fadI, fadA.
